One subsystem of Staphylococcus_aureus_subsp._aureus_USA300_SEED_model (yw595/SEED), a genome-scale metabolic model of Staphylococcus aureus subsp. aureus USA300: 4 reactions and 4 genes.

- L-Glutamate + Formamide -> H2O + N-Formimino-L-glutamate in the cytosol. N-Formimino-L-glutamate formiminohydrolase (EC 3.5.3.8), encoded by peg.2569.
- H2O + 4-Imidazolone-5-propanoate -> N-Formimino-L-glutamate in the cytosol. 4-imidazolone-5-propanoate amidohydrolase (EC 3.5.2.7), encoded by peg.2565.
- 4-Imidazolone-5-propanoate <-> H2O + Urocanate in the cytosol. 4,5-Dihydro-4-oxo-5-imidazolepropanoate hydro-lyase (EC 4.2.1.49), encoded by peg.2566.
- L-Histidine -> NH3 + Urocanate in the cytosol. L-Histidine ammonia-lyase (EC 4.3.1.3), encoded by peg.223.

Genes: peg.2569, peg.2565, peg.2566, peg.223

Subsystem: Histidine Degradation